One subsystem of 1235829.3 (emmamglass/PATHGENN), a genome-scale metabolic model of Streptococcus pyogenes A20: 14 reactions and 15 genes.
The model file names no subsystems; reactions are grouped by the subsystem or pathway that their identifiers have in BiGG, VMH, KEGG or MetaCyc, so a group may be only a fragment of its pathway.
Gene identifiers with a prefix, such as fpe:Ferpe_0689, appear to be sequence matches in KEGG and can belong to other species.

- Putrescine + Acetyl-CoA -> N-Acetylputrescine + CoA + H+ in the cytosol. Acetyl-Coa:Putrescine N-Acetyltransferase (EC 2.3.1.57), encoded by fpe:Ferpe_0689.
- 4-Guanidinobutanamide + H2O -> 4-Guanidinobutanoate + NH3 in the cytosol. 4-Guanidinobutanamide amidohydrolase (EC 3.5.1.4), encoded by vei:Veis_0353 or lagg:B0E33_10030 or spy:SPy_0902.
- Allophanate + H2O + 3 H+ -> 2 CO2 + 2 NH3 in the cytosol. Urea-1-carboxylate amidohydrolase (EC 3.5.1.54), encoded by ndp:E2C04_14660.
- ATP + L-Glutamate <-> L-Glutamyl 5-phosphate + ADP in the cytosol. ATP-L-glutamate 5-phosphotransferase (EC 2.7.2.11), encoded by spy:SPy_1672.
- NADPH + H+ + L-Glutamyl 5-phosphate -> L-Glutamate5-semialdehyde + NADP + Phosphate in the cytosol. Glutamate-5-Semialdehyde Dehydrogenase, Glyoxysome (EC 1.2.1.41), encoded by sph:MGAS10270_Spy1488 or spy:SPy_1670.
- trans-4-Hydroxy-L-proline + NAD <-> 3-Hydroxy-L-1-pyrroline-5-carboxylate + NADH + 2 H+ in the cytosol. HPROa (EC 1.5.1.2), encoded by fpla:A4U99_07255 or spy:SPy_0112.
- NADP + trans-4-Hydroxy-L-proline <-> NADPH + 2 H+ + 3-Hydroxy-L-1-pyrroline-5-carboxylate in the cytosol. L-hydroxyproline dehydrogenase (NADP) (EC 1.5.1.2), encoded by fpla:A4U99_07255 or spy:SPy_0112.
- Ornithine -> L-Proline + NH3 in the cytosol. L-Ornithine Ammonia-Lyase (Cyclizing; L-Proline-Forming) (EC 4.3.1.12), encoded by car:cauri_1343.
- L-Proline -> D-Proline in the cytosol. Proline Racemase (EC 5.1.1.4), encoded by hdi:HDIA_0807.
- NADP + L-Proline <-> 1-Pyrroline-5-carboxylate + NADPH + 2 H+ in the cytosol. 1-pyrroline-5-carboxylate reductase (EC 1.5.1.2), encoded by fpla:A4U99_07255 or spy:SPy_0112.
- NAD + L-Proline <-> NADH + 2 H+ + 1-Pyrroline-5-carboxylate in the cytosol. 1-pyrroline-5-carboxylate reductase (EC 1.5.1.2), encoded by fpla:A4U99_07255 or spy:SPy_0112.
- Ornithine + Carbamoylphosphate -> Citrulline + Phosphate + H+ in the cytosol. Carbamoyl-phosphate:L-ornithine carbamoyltransferase (EC 2.1.3.3), encoded by spy:SPy_1544.
- H2O + L-Arginine -> NH3 + Citrulline in the cytosol. ARGININE-DEIMINASE-RXN (EC 3.5.3.6), encoded by spy:SPy_1547.
- Creatinine + H2O <-> Creatine in the cytosol. Creatinine amidohydrolase (EC 3.5.2.10), encoded by crs:FQB35_12790.

Genes: fpe:Ferpe_0689, hdi:HDIA_0807, vei:Veis_0353, lagg:B0E33_10030, spy:SPy_0902, ndp:E2C04_14660, spy:SPy_1672, sph:MGAS10270_Spy1488, spy:SPy_1670, fpla:A4U99_07255, spy:SPy_0112, car:cauri_1343, spy:SPy_1544, spy:SPy_1547, crs:FQB35_12790

Subsystem: Arginine and proline metabolism